# 2-Oxocarboxylic acid metabolism - Rosistilla ulvae
KEGG pathway ruv01210
Organism: Rosistilla ulvae (Prokaryotes > Bacteria > Planctomycetota > Rosistilla)
Genes are placed on KEGG's reference pathway by orthology. The organism may not use every step.
Class: Pathway map

[Valine/isoleucine biosynthesis, pyruvate => valine / 2-oxobutanoate => isoleucine (module M00019, complete in this genome)]
Step 1: Pyruvate => (S)-2-Acetolactate. (S)-2-Acetolactate + CO2 <=> 2 Pyruvate (R00226, EC 2.2.1.6). Catalysed by acetolactate synthase I/II/III large subunit: ilvB (EC9_20130), budB (EC9_32290); acetolactate synthase I/III small subunit: ilvH (EC9_20980).
Step 2: (S)-2-Acetolactate <=> 3-Hydroxy-3-methyl-2-oxobutanoic acid (R05071, EC 1.1.1.86). Catalysed by ketol-acid reductoisomerase: ilvC (EC9_20990).
Step 3: 3-Hydroxy-3-methyl-2-oxobutanoic acid => (R)-2,3-Dihydroxy-3-methylbutanoate. (R)-2,3-Dihydroxy-3-methylbutanoate + NADP+ <=> 3-Hydroxy-3-methyl-2-oxobutanoic acid + NADPH + H+ (R04440, EC 1.1.1.86). Catalysed by ketol-acid reductoisomerase: ilvC.
- Alternative to steps 2-3: (S)-2-Acetolactate => (R)-2,3-Dihydroxy-3-methylbutanoate. (R)-2,3-Dihydroxy-3-methylbutanoate + NADP+ <=> (S)-2-Acetolactate + NADPH + H+ (R04439, EC 1.1.1.86). Catalysed by ketol-acid reductoisomerase: ilvC.
Step 4: (R)-2,3-Dihydroxy-3-methylbutanoate => 3-Methyl-2-oxobutanoic acid. (R)-2,3-Dihydroxy-3-methylbutanoate <=> 3-Methyl-2-oxobutanoic acid + H2O (R04441, EC 4.2.1.9). Catalysed by dihydroxy-acid dehydratase: ilvD_2 (EC9_54180).
Step 5: 3-Methyl-2-oxobutanoic acid <=> L-Valine. L-Valine + 2-Oxoglutarate <=> 3-Methyl-2-oxobutanoic acid + L-Glutamate (R01214, EC 2.6.1.42). Catalysed by branched-chain amino acid aminotransferase: ilvE_1 (EC9_12140), ilvE_2 (EC9_24320), ilvE_3 (EC9_48020).
Step 6: New starting compound: 2-Oxobutanoate => (S)-2-Aceto-2-hydroxybutanoate. Pyruvate + 2-Oxobutanoate <=> (S)-2-Aceto-2-hydroxybutanoate + CO2 (R08648, EC 2.2.1.6). Catalysed by acetolactate synthase I/II/III large subunit: ilvB, budB; acetolactate synthase I/III small subunit: ilvH.
Step 7: (S)-2-Aceto-2-hydroxybutanoate <=> (R)-3-Hydroxy-3-methyl-2-oxopentanoate (R05069, EC 1.1.1.86). Catalysed by ketol-acid reductoisomerase: ilvC.
Step 8: (R)-3-Hydroxy-3-methyl-2-oxopentanoate => (R)-2,3-Dihydroxy-3-methylpentanoate. (R)-2,3-Dihydroxy-3-methylpentanoate + NADP+ <=> (R)-3-Hydroxy-3-methyl-2-oxopentanoate + NADPH + H+ (R05068, EC 1.1.1.86). Catalysed by ketol-acid reductoisomerase: ilvC.
Step 9: (R)-2,3-Dihydroxy-3-methylpentanoate => (S)-3-Methyl-2-oxopentanoic acid. (R)-2,3-Dihydroxy-3-methylpentanoate <=> (S)-3-Methyl-2-oxopentanoic acid + H2O (R05070, EC 4.2.1.9). Catalysed by dihydroxy-acid dehydratase: ilvD_2.
Step 10: (S)-3-Methyl-2-oxopentanoic acid <=> L-Isoleucine. L-Isoleucine + 2-Oxoglutarate <=> (S)-3-Methyl-2-oxopentanoic acid + L-Glutamate (R02199, EC 2.6.1.42). Catalysed by branched-chain amino acid aminotransferase: ilvE_1, ilvE_2, ilvE_3.

[Citrate cycle, first carbon oxidation, oxaloacetate => 2-oxoglutarate (module M00010, complete in this genome)]
Step 1: Oxaloacetate + Acetyl-CoA => Citrate. Citrate + CoA <=> Acetyl-CoA + H2O + Oxaloacetate (R00351, EC 2.3.3.1, 2.3.3.5). Catalysed by citrate synthase: gltA2 (EC9_35970); 2-methylcitrate synthase: prpC (EC9_38300).
Step 2: Citrate => Isocitrate. Citrate <=> cis-Aconitate + H2O (R01325, EC 4.2.1.3). Catalysed by aconitate hydratase A / 2-methylisocitrate dehydratase: acn (EC9_17840). Then: Isocitrate <=> cis-Aconitate + H2O (R01900, EC 4.2.1.3). Catalysed by aconitate hydratase A / 2-methylisocitrate dehydratase: acn. Alternatively: Citrate <=> Isocitrate (R01324, EC 4.2.1.3). Catalysed by aconitate hydratase A / 2-methylisocitrate dehydratase: acn.
Step 3: Isocitrate => 2-Oxoglutarate. Isocitrate + NADP+ <=> Oxalosuccinate + NADPH + H+ (R01899, EC 1.1.1.42). Catalysed by isocitrate dehydrogenase: icd (EC9_13110). Then: Oxalosuccinate <=> 2-Oxoglutarate + CO2 (R00268, EC 1.1.1.42). Catalysed by isocitrate dehydrogenase: icd. Alternatively: Isocitrate + NADP+ <=> 2-Oxoglutarate + CO2 + NADPH + H+ (R00267, EC 1.1.1.42). Catalysed by isocitrate dehydrogenase: icd.

[Ornithine biosynthesis, glutamate => ornithine (module M00028, complete in this genome)]
Step 1: L-Glutamate => N-Acetyl-L-glutamate. Acetyl-CoA + L-Glutamate <=> CoA + N-Acetyl-L-glutamate (R00259, EC 2.3.1.1). Catalysed by amino-acid N-acetyltransferase: argA (EC9_51970); glutamate N-acetyltransferase / amino-acid N-acetyltransferase: argJ (EC9_36970).
Step 2: N-Acetyl-L-glutamate => N-Acetyl-L-glutamate 5-phosphate. ATP + N-Acetyl-L-glutamate <=> ADP + N-Acetyl-L-glutamate 5-phosphate (R02649, EC 2.7.2.8). Catalysed by acetylglutamate kinase: argB (EC9_30560).
Step 3: N-Acetyl-L-glutamate 5-phosphate => N-Acetyl-L-glutamate 5-semialdehyde. N-Acetyl-L-glutamate 5-semialdehyde + Orthophosphate + NADP+ <=> N-Acetyl-L-glutamate 5-phosphate + NADPH + H+ (R03443, EC 1.2.1.38). Catalysed by N-acetyl-gamma-glutamyl-phosphate reductase: argC (EC9_23340).
Step 4: N-Acetyl-L-glutamate 5-semialdehyde => N-Acetylornithine. N-Acetylornithine + 2-Oxoglutarate <=> N-Acetyl-L-glutamate 5-semialdehyde + L-Glutamate (R02283, EC 2.6.1.11). Catalysed by acetylornithine/N-succinyldiaminopimelate aminotransferase: argD_1 (EC9_30570).
Step 5: N-Acetylornithine => L-Ornithine. N-Acetylornithine + H2O <=> Acetate + L-Ornithine (R00669, EC 3.5.1.16). Catalysed by acetylornithine deacetylase: argE_1 (EC9_01410), argE_2 (EC9_51960). Alternatively: N-Acetylornithine + L-Glutamate <=> L-Ornithine + N-Acetyl-L-glutamate (R02282, EC 2.3.1.35). Catalysed by glutamate N-acetyltransferase / amino-acid N-acetyltransferase: argJ.

[Leucine biosynthesis, 2-oxoisovalerate => 2-oxoisocaproate (module M00432, complete in this genome)]
Step 1: 3-Methyl-2-oxobutanoic acid + Acetyl-CoA => alpha-Isopropylmalate. alpha-Isopropylmalate + CoA <=> Acetyl-CoA + 3-Methyl-2-oxobutanoic acid + H2O (R01213, EC 2.3.3.13). Catalysed by 2-isopropylmalate synthase: leuA_1 (EC9_05300), leuA_2 (EC9_28000).
Step 2: alpha-Isopropylmalate => (2R,3S)-3-Isopropylmalate. alpha-Isopropylmalate <=> 2-Isopropylmaleate + H2O (R03968, EC 4.2.1.33). Catalysed by 3-isopropylmalate/(R)-2-methylmalate dehydratase large subunit: leuC (EC9_46180); 3-isopropylmalate/(R)-2-methylmalate dehydratase small subunit: leuD (EC9_46170). Then: (2R,3S)-3-Isopropylmalate <=> 2-Isopropylmaleate + H2O (R04001, EC 4.2.1.33). Catalysed by 3-isopropylmalate/(R)-2-methylmalate dehydratase large subunit: leuC; 3-isopropylmalate/(R)-2-methylmalate dehydratase small subunit: leuD.
Step 3: (2R,3S)-3-Isopropylmalate => 4-Methyl-2-oxopentanoate. (2R,3S)-3-Isopropylmalate + NAD+ <=> (2S)-2-Isopropyl-3-oxosuccinate + NADH + H+ (R04426, EC 1.1.1.85). Catalysed by 3-isopropylmalate dehydrogenase: leuB (EC9_42020). Then: 4-Methyl-2-oxopentanoate + CO2 <=> (2S)-2-Isopropyl-3-oxosuccinate (R01652). Non-enzymatic.

[Isoleucine biosynthesis, pyruvate => 2-oxobutanoate (module M00535, partly present)]
Step 1: Pyruvate => (R)-2-Methylmalate. Reaction R07399. No gene is listed for this step.
Step 2: (R)-2-Methylmalate => 2-Methylmaleate. (R)-2-Methylmalate <=> 2-Methylmaleate + H2O (R03896, EC 4.2.1.35). Catalysed by 3-isopropylmalate/(R)-2-methylmalate dehydratase large subunit: leuC; 3-isopropylmalate/(R)-2-methylmalate dehydratase small subunit: leuD.
Step 3: 2-Methylmaleate => D-erythro-3-Methylmalate. 2-Methylmaleate + H2O <=> D-erythro-3-Methylmalate (R03898, EC 4.2.1.35). Catalysed by 3-isopropylmalate/(R)-2-methylmalate dehydratase large subunit: leuC; 3-isopropylmalate/(R)-2-methylmalate dehydratase small subunit: leuD.
Step 4: D-erythro-3-Methylmalate => 2-Oxobutanoate. 2-Oxobutanoate + CO2 + NADH + H+ <=> D-erythro-3-Methylmalate + NAD+ (R00994, EC 1.1.1.85). Catalysed by 3-isopropylmalate dehydrogenase: leuB.

[Further reactions]
- L-Aspartate => 4-Phospho-L-aspartate. ATP + L-Aspartate <=> ADP + 4-Phospho-L-aspartate (R00480, EC 2.7.2.4). Catalysed by aspartate kinase: lysC (EC9_34760).
- 4-Phospho-L-aspartate => L-Aspartate 4-semialdehyde. L-Aspartate 4-semialdehyde + Orthophosphate + NADP+ <=> 4-Phospho-L-aspartate + NADPH + H+ (R02291, EC 1.2.1.11). Catalysed by aspartate-semialdehyde dehydrogenase: asd (EC9_08380).
- Links 2-Oxoglutarate + L-Phenylalanine and L-Glutamate + Phenylpyruvate. L-Phenylalanine + 2-Oxoglutarate <=> Phenylpyruvate + L-Glutamate (R00694, EC 2.6.1.1). Catalysed by aspartate aminotransferase: EC9_01900.
- Links 2-Oxoglutarate + L-Tyrosine and L-Glutamate + 3-(4-Hydroxyphenyl)pyruvate. L-Tyrosine + 2-Oxoglutarate <=> 3-(4-Hydroxyphenyl)pyruvate + L-Glutamate (R00734, EC 2.6.1.1). Catalysed by aspartate aminotransferase: EC9_01900.
- 2-Oxoglutarate => Succinyl-CoA. 2 Reduced ferredoxin + Succinyl-CoA + CO2 + 2 H+ <=> 2 Oxidized ferredoxin + 2-Oxoglutarate + CoA (R01197, EC 1.2.7.11, 1.2.7.3). Catalysed by 2-oxoglutarate/2-oxoacid ferredoxin oxidoreductase subunit alpha: korA (EC9_36230); 2-oxoglutarate/2-oxoacid ferredoxin oxidoreductase subunit beta: korB (EC9_36240).
- 2-Oxoglutarate => Succinyl-CoA. 2-Oxoglutarate + CoA + NAD+ <=> Succinyl-CoA + CO2 + NADH + H+ (R08549, EC 1.2.1.105). Catalysed by 2-oxoglutarate dehydrogenase E1 component: sucA (EC9_07990); dihydrolipoyl dehydrogenase: lpdA (EC9_04080), lpd (EC9_06720); 2-oxoglutarate dehydrogenase E2 component (dihydrolipoamide succinyltransferase): sucB (EC9_23750).
- 2-Oxoadipate => Glutaryl-CoA. 2-Oxoadipate + CoA + NAD+ <=> Glutaryl-CoA + CO2 + NADH + H+ (R01933, EC 1.2.1.-). Catalysed by dihydrolipoyl dehydrogenase: lpdA, lpd; 2-oxoglutarate dehydrogenase E2 component (dihydrolipoamide succinyltransferase): sucB.
- 2-Oxoadipate <=> L-2-Aminoadipate. L-2-Aminoadipate + 2-Oxoglutarate <=> 2-Oxoadipate + L-Glutamate (R01939, EC 2.6.1.39). Catalysed by 2-aminoadipate transaminase: lysN (EC9_06930).
- Pyruvate => Acetyl-CoA. Pyruvate + CoA + NAD+ <=> Acetyl-CoA + CO2 + NADH + H+ (R00209, EC 1.2.1.104). Catalysed by pyruvate dehydrogenase E1 component: aceE (EC9_41880); dihydrolipoyl dehydrogenase: lpdA, lpd; pyruvate dehydrogenase E2 component (dihydrolipoyllysine-residue acetyltransferase): pdhC (EC9_41870).
- Pyruvate => Acetyl-CoA. 2 Reduced ferredoxin + Acetyl-CoA + CO2 + 2 H+ <=> 2 Oxidized ferredoxin + Pyruvate + CoA (R01196, EC 1.2.7.11). Catalysed by 2-oxoglutarate/2-oxoacid ferredoxin oxidoreductase subunit alpha: korA; 2-oxoglutarate/2-oxoacid ferredoxin oxidoreductase subunit beta: korB.
- 3-Methyl-2-oxobutanoic acid => 2-Methylpropanoyl-CoA. 3-Methyl-2-oxobutanoic acid + CoA + NAD+ <=> 2-Methylpropanoyl-CoA + CO2 + NADH + H+ (R01210, EC 1.2.1.25). Catalysed by dihydrolipoyl dehydrogenase: lpdA, lpd; 2-oxoisovalerate dehydrogenase E1 component: bkdA2 (EC9_16590).
- 2-Oxobutanoate <=> (S)-2-Aminobutanoate. (S)-2-Aminobutanoate + 2-Oxoglutarate <=> 2-Oxobutanoate + L-Glutamate (R10991, EC 2.6.1.42). Catalysed by branched-chain amino acid aminotransferase: ilvE_1, ilvE_2, ilvE_3.
- (S)-3-Methyl-2-oxopentanoic acid => (S)-2-Methylbutanoyl-CoA. (S)-3-Methyl-2-oxopentanoic acid + CoA + NAD+ <=> (S)-2-Methylbutanoyl-CoA + CO2 + NADH + H+ (R03171, EC 1.2.1.25). Catalysed by dihydrolipoyl dehydrogenase: lpdA, lpd; 2-oxoisovalerate dehydrogenase E1 component: bkdA2.
- Oxaloacetate <=> L-Aspartate. L-Aspartate + 2-Oxoglutarate <=> Oxaloacetate + L-Glutamate (R00355, EC 2.6.1.1). Catalysed by aspartate aminotransferase: EC9_01900.
- alpha-Isopropylmalate => (2R,3S)-3-Isopropylmalate. (2R,3S)-3-Isopropylmalate <=> alpha-Isopropylmalate (R10170, EC 4.2.1.33). Catalysed by 3-isopropylmalate/(R)-2-methylmalate dehydratase large subunit: leuC; 3-isopropylmalate/(R)-2-methylmalate dehydratase small subunit: leuD.
- (2R,3S)-3-Isopropylmalate => 4-Methyl-2-oxopentanoate. (2R,3S)-3-Isopropylmalate + NAD+ <=> 4-Methyl-2-oxopentanoate + CO2 + NADH + H+ (R10052, EC 1.1.1.85). Catalysed by 3-isopropylmalate dehydrogenase: leuB.
- 4-Methyl-2-oxopentanoate <=> L-Leucine. L-Leucine + 2-Oxoglutarate <=> 4-Methyl-2-oxopentanoate + L-Glutamate (R01090, EC 2.6.1.42). Catalysed by branched-chain amino acid aminotransferase: ilvE_1, ilvE_2, ilvE_3.
- 4-Methyl-2-oxopentanoate => 3-Methylbutanoyl-CoA. 4-Methyl-2-oxopentanoate + CoA + NAD+ <=> 3-Methylbutanoyl-CoA + CO2 + NADH + H+ (R01651, EC 1.2.1.25). Catalysed by dihydrolipoyl dehydrogenase: lpdA, lpd; 2-oxoisovalerate dehydrogenase E1 component: bkdA2.
- L-Alanine <=> Pyruvate. L-Alanine + Glyoxylate <=> Pyruvate + Glycine (R00369, EC 2.6.1.-). Catalysed by 2-aminoadipate transaminase: lysN.
- 2-(2'-Methylthio)ethylmalic acid <=> 3-(2'-Methylthio)ethylmalic acid (R08620, EC 4.2.1.170). Catalysed by 3-isopropylmalate/(R)-2-methylmalate dehydratase large subunit: leuC.
- Links 2-Oxo-5-methylthiopentanoic acid and Homomethionine. 2-Oxo-5-methylthiopentanoic acid + L-Amino acid <=> Homomethionine + 2-Oxo acid (R08622, EC 2.6.1.-). Catalysed by branched-chain amino acid aminotransferase: ilvE_1, ilvE_2, ilvE_3.
- 2-(3'-Methylthio)propylmalic acid <=> 3-(3'-Methylthio)propylmalic acid (R08624, EC 4.2.1.170). Catalysed by 3-isopropylmalate/(R)-2-methylmalate dehydratase large subunit: leuC.
- Links 2-Oxo-6-methylthiohexanoic acid and Dihomomethionine. 2-Oxo-6-methylthiohexanoic acid + L-Amino acid <=> Dihomomethionine + 2-Oxo acid (R08626, EC 2.6.1.-). Catalysed by branched-chain amino acid aminotransferase: ilvE_1, ilvE_2, ilvE_3.
- 2-(4'-Methylthio)butylmalic acid <=> 3-(4'-Methylthio)butylmalic acid (R08628, EC 4.2.1.170). Catalysed by 3-isopropylmalate/(R)-2-methylmalate dehydratase large subunit: leuC.
- 2-(5'-Methylthio)pentylmalic acid <=> 3-(5'-Methylthio)pentylmalic acid (R08634, EC 4.2.1.170). Catalysed by 3-isopropylmalate/(R)-2-methylmalate dehydratase large subunit: leuC.
- 2-(6'-Methylthio)hexylmalic acid <=> 3-(6'-Methylthio)hexylmalic acid (R08641, EC 4.2.1.170). Catalysed by 3-isopropylmalate/(R)-2-methylmalate dehydratase large subunit: leuC.
- 2-(7'-Methylthio)heptylmalic acid <=> 3-(7'-Methylthio)heptylmalic acid (R08645, EC 4.2.1.170). Catalysed by 3-isopropylmalate/(R)-2-methylmalate dehydratase large subunit: leuC.

[Modules complete in this genome]
- Valine/isoleucine biosynthesis, pyruvate => valine / 2-oxobutanoate => isoleucine (M00019)
- Ornithine biosynthesis, glutamate => ornithine (M00028)
- Citrate cycle, first carbon oxidation, oxaloacetate => 2-oxoglutarate (M00010)
- Citrate cycle, second carbon oxidation, 2-oxoglutarate => oxaloacetate (M00011)
- Leucine biosynthesis, 2-oxoisovalerate => 2-oxoisocaproate (M00432)
- Pyruvate oxidation, pyruvate => acetyl-CoA (M00307)
